AGORA2 Streptococcus agalactiae GB00884: Thiamine metabolism
Organism: Streptococcus agalactiae GB00884
10 reactions and 18 genes.

1. tRNA uracil 4-sulfurtransferase
   Adenylyl-[ThiS protein] + S-sulfanylcysteine-[IscS protein] + NADPH <-> AMP + HS-[IscS protein] + NADP+ + Thiocarboxy-[ThiS protein]  (cytosol)
   Genes: 1154935.3.193_21.peg

2. thiazole phosphate synthesis
   ATP + L-cysteine + 1-deoxy-D-xylulose 5-phosphate + L-tyrosine -> 4-Hydroxy-benzyl alcohol + 4-Methyl-5-(2-phosphoethyl)-thiazole + L-alanine + AMP + CO2 + H2O + H+ + Diphosphate  (cytosol)
   Genes: unknown gene and (WP_000639600.1 or WP_000173341.1 or WP_000863499.1 or SAG0344_RS119355 or WP_000638895.1) and unknown genes
   MetaNetX MNXR69971

3. thiamine-phosphate diphosphorylase, EC 2.5.1.3
   2-Methyl-4-amino-5-hydroxymethylpyrimidine diphosphate + 4-Methyl-5-(2-phosphoethyl)-thiazole + H+ -> Diphosphate + Thiamin monophosphate  (cytosol)
   Genes: SAG0344_RS114330
   MetaNetX MNXR55960

4. thiamine-phosphate kinase, EC 2.7.4.16
   ATP + Thiamin monophosphate -> ADP + Thiamine diphosphate  (cytosol)
   Genes: SAG0344_RS120460 or WP_000241525.1

5. Thiamine-phosphate diphosphorylase
   2-Methyl-4-amino-5-hydroxymethylpyrimidine diphosphate + 4-Methyl-5-[2-(phosphonooxy)ethyl]-1,3-thiazole-2-carboxylate + 2 H+ <-> CO2 + Diphosphate + Thiamin monophosphate  (cytosol)
   Genes: 1154935.3.1405_5.peg

6. Thiamin Pyrophosphokinase (Ec 2.7.6.2)
   ATP + Thiamin -> AMP + H+ + Thiamine diphosphate  (cytosol)
   Genes: SAG0344_RS117480
   KEGG R00619; MetaNetX MNXR104886

7. thiaminase, EC 3.5.99.2
   H2O + Thiamin -> 4-Amino-5-hydroxymethyl-2-methylpyrimidine + 4-Methyl-5-(2-hydroxyethyl)-thiazole + H+  (cytosol)
   Genes: SAG0344_RS0110880 or (WP_001263956.1 or SAG0344_RS114135)
   MetaNetX MNXR5106

8. hydroxymethylpyrimidine kinase (ATP), EC 2.7.1.49
   4-Amino-5-hydroxymethyl-2-methylpyrimidine + ATP -> 4-Amino-2-methyl-5-phosphomethylpyrimidine + ADP + H+  (cytosol)
   Genes: SAG0344_RS114320
   MetaNetX MNXR2985

9. phosphomethylpyrimidine kinase, EC 2.7.4.7
   4-Amino-2-methyl-5-phosphomethylpyrimidine + ATP -> 2-Methyl-4-amino-5-hydroxymethylpyrimidine diphosphate + ADP  (cytosol)
   Genes: 1154935.3.1407_18.peg
   MetaNetX MNXR69768

10. hydroxyethylthiazole kinase, EC 2.7.1.50
   4-Methyl-5-(2-hydroxyethyl)-thiazole + ATP -> 4-Methyl-5-(2-phosphoethyl)-thiazole + ADP + H+  (cytosol)
   Genes: WP_000280417.1 or SAG0344_RS114325
   MetaNetX MNXR2946

Genes: WP_000280417.1, SAG0344_RS114325, SAG0344_RS114320, 1154935.3.1407_18.peg, 1154935.3.193_21.peg, WP_000639600.1, WP_000173341.1, WP_000863499.1, SAG0344_RS119355, WP_000638895.1, SAG0344_RS117480, SAG0344_RS0110880, WP_001263956.1, SAG0344_RS114135, SAG0344_RS120460, WP_000241525.1, SAG0344_RS114330, 1154935.3.1405_5.peg